Organism: Saccharomyces cerevisiae
Category: Metabolite Pathway / Metabolic

Description
The biosynthesis of cardiolipin (CL) begins in the endoplasmic reticulum. Glycerone phosphate interacts with an NADPH resulting in the release of NADP and glycerol 3-phosphate. Glycerol 3-phosphate reacts with glycerol-3-phosphate O-acyltransferase resulting in the release of 1-acyl-sn-glycerol 3-phosphate (lysophosphatidic acid or LysoPA). The resulting compound reacts with an acyl-CoA via lysophosphatidate acyltransferase, resulting in the release of a phosphatidic acid (PA or 1,2-diacyl-sn-glycerol 3-phosphate). Phosphatidic acid is transported to the mitochondrial outer membrane. Once in, it gets transported into the mitochondrial inner membrane. The phosphatidic acid reacts with cytidine triphosphate through a phosphatidate cytidyltransferase resulting in the release of a CDP-diacylglycerol (CDP-DG). The resulting compound reacts with a glycerol 3-phosphate through a CDP-diacylglycerol-glycerol-3-phosphate 3-phosphatidyltransferase resulting in the release of cytidine monophosphate and phosphatidylglycerophosphate (PGP). PGP reacts with phosphatidylglycerophosphatase GEP4 resulting in the release of phosphatidylglycerol (PG). PG reacts with a CDP-DG through a cardiolipin synthase resulting in the release of CL and cytidine monophosphate. Cardiolipin remodelling begins with the removal of an acyl chain to form 1-monolysocardiolipin (1-MLCL) via the lipase Cld1p. This is followed by the enzyme Taz1p transferring an acyl chain from a phospholipid (e.g. phosphatidylcholine) to reform cardiolipin.

Proteins
Glycerol-3-phosphate O-acyltransferase 2 (GPT2, P36148); Glycerol-3-phosphate O-acyltransferase 1 (SCT1, P32784); acyl-CoA:lyso-phospholipid acyltransferase (ALE1, Q08548); Probable 1-acyl-sn-glycerol-3-phosphate acyltransferase (SLC1, P33333); Lipase 4 (TGL4, P36165); Lysophosphatidic acid:oleoyl-CoA acyltransferase 1 (LOA1, Q06508); Lipase 5 (TGL5, Q12043); CDP-diacylglycerol--glycerol-3-phosphate 3-phosphatidyltransferase (PGS1, P25578); Phosphatidate cytidylyltransferase, mitochondrial (TAM41, P53230); Phosphatidylglycerophosphatase GEP4, mitochondrial (GEP4, P38812); Protein UPS1, mitochondrial (UPS1, Q05776); Mitochondrial distribution and morphology protein 34 (MDM34, P53083); Phosphatidate cytidylyltransferase (CDS1, P38221); Mitochondrial distribution and morphology protein 35 (MDM35, O60200); Maintenance of mitochondrial morphology protein 1 (MMM1, P41800); Mitochondrial distribution and morphology protein 10 (MDM10, P18409); Mitochondrial distribution and morphology protein 12 (MDM12, Q92328); Cardiolipin synthase (CMP-forming) (CRD1, Q07560); lipase Cldp1 (CENPK1137D_3078, N1P9W4); transacylase Taz1p (CENPK1137D_1833, N1NWI7)

Metabolites
(2E)-Hexadecenoyl-CoA; 1-MLCL(0:0/16:0/16:0/16:0); 1-palmitoylglycerol 3-phosphate; 2-MLCL(16:0/16:0/16:0/0:0); CDP-DG(14:0/15:0); CDP-DG(16:1(11Z)/27:1(9Z)); CL(14:0/15:0/16:1(11Z)/27:1(9Z)); Coenzyme A; Cytidine monophosphate; Cytidine triphosphate; Glycerol 3-phosphate; Glycerone phosphate; Hydrogen Ion; NADP; NADPH; PA(14:0/15:0); PG(14:0/15:0); PGP(14:0/15:0); Palmityl-CoA; Phosphate; Pyrophosphate; Water

Reactions
1. Hydrogen Ion + Glycerone phosphate + NADPH => NADP + Glycerol 3-phosphate
2. (2E)-Hexadecenoyl-CoA + Glycerol 3-phosphate => Coenzyme A + 1-palmitoylglycerol 3-phosphate; enzyme: Glycerol-3-phosphate O-acyltransferase (GPT2, SCT1)
3. Palmityl-CoA + 1-palmitoylglycerol 3-phosphate => Coenzyme A + PA(14:0/15:0); enzyme: oleoyl-CoA: lysophosphatidate acyltransferase (LOA1, ALE1, TGL4, SLC1, TGL5)
4. Transport: PA(14:0/15:0) [Mitochondrial Outer Membrane] => PA(14:0/15:0) [Inner Membrane]; transporter: Ups1/Mdm35p heterodimer (UPS1, MDM35)
5. Transport: PA(14:0/15:0) [Endoplasmic Reticulum] => PA(14:0/15:0) [Mitochondrial Outer Membrane]; transporter: ERMES COMPLEX (MMM1, MDM12, MDM10, MDM34)
6. Cytidine triphosphate + PA(14:0/15:0) + Hydrogen Ion => CDP-DG(14:0/15:0) + Pyrophosphate; enzyme: Phosphatidate cytidylyltransferase (CDS1, TAM41); EC 2.7.7.41
7. CDP-DG(14:0/15:0) + Glycerol 3-phosphate => Cytidine monophosphate + Hydrogen Ion + PGP(14:0/15:0); enzyme: CDP-diacylglycerol--glycerol-3-phosphate 3-phosphatidyltransferase (PGS1); EC 2.7.8.5
8. Water + PGP(14:0/15:0) => PG(14:0/15:0) + Phosphate; enzyme: Phosphatidylglycerophosphatase GEP4, mitochondrial (GEP4); EC 3.1.3.27
9. PG(14:0/15:0) + CDP-DG(16:1(11Z)/27:1(9Z)) => Cytidine monophosphate + Hydrogen Ion + CL(14:0/15:0/16:1(11Z)/27:1(9Z)); enzyme: Cardiolipin synthase (CMP-forming) (CRD1); EC 2.7.8.41
10. CL(14:0/15:0/16:1(11Z)/27:1(9Z)) => CL(14:0/15:0/16:1(11Z)/27:1(9Z)) (the change is not specified)
11. CL(14:0/15:0/16:1(11Z)/27:1(9Z)) => 1-MLCL(0:0/16:0/16:0/16:0); enzyme: lipase Cldp1 (CENPK1137D_3078)
12. 1-MLCL(0:0/16:0/16:0/16:0) => 2-MLCL(16:0/16:0/16:0/0:0)
13. 2-MLCL(16:0/16:0/16:0/0:0) => 2-MLCL(16:0/16:0/16:0/0:0) (the change is not specified)
14. 2-MLCL(16:0/16:0/16:0/0:0) => CL(14:0/15:0/16:1(11Z)/27:1(9Z)); enzyme: transacylase Taz1p (CENPK1137D_1833)

References
PMID 8196651, PMID 7961476, PMID 15210723, PMID 7476212, PMID 8789261, PMID 9169874, PMID 11544256, PMID 8196765, PMID 24374639, PMID 7608137, PMID 1332308, PMID 8972579, PMID 8203164

Pathway: Cardiolipin Biosynthesis CL(14:0/15:0/16:1(11Z)/27:1(9Z)) (SMP0007893, PW008751)